Lysine metabolism in Blautia nov ERR2230136
Subsystem of AGORA2 Blautia nov ERR2230136, a genome-scale metabolic model of Blautia nov ERR2230136, version 2.01. It holds 7 reactions and 9 genes.

1. N-acetyl-L,L-diaminopimelate deacetylase (DAPDA), EC 3.5.1.47
   H2O + N6-Acetyl-LL-2,6-diaminoheptanedioate <=> LL-2,6-Diaminoheptanedioate + Acetate  (cytosol)
   Genes: ERR2230136.contigs.RAST.CDS.247

2. L,L-diaminopimelate aminotransferase (26DAPLLAT), EC 2.6.1.83
   LL-2,6-Diaminoheptanedioate + 2-Oxoglutarate <=> L-glutamate + H2O + H+ + 2,3,4,5-Tetrahydrodipicolinate  (cytosol)
   Genes: ERR2230136.contigs.RAST.CDS.1115

3. succinyldiaminopimelate transaminase (SDPTA), EC 2.6.1.17
   2-Oxoglutarate + N-Succinyl-LL-2,6-diaminoheptanedioate <=> L-glutamate + N-Succinyl-2-L-amino-6-oxoheptanedioate  (cytosol)
   Genes: ERR2230136.contigs.RAST.CDS.3424

4. diaminopimelate epimerase (DAPE), EC 5.1.1.7
   LL-2,6-Diaminoheptanedioate <=> meso-2,6-Diaminoheptanedioate  (cytosol)
   Genes: ERR2230136.contigs.RAST.CDS.2256 or ERR2230136.contigs.RAST.CDS.1157

5. diaminopimelate decarboxylase (DAPDC), EC 4.1.1.20
   meso-2,6-Diaminoheptanedioate + H+ => CO2 + L-lysine  (cytosol)
   Genes: ERR2230136.contigs.RAST.CDS.2053 or ERR2230136.contigs.RAST.CDS.1097

6. lysine decarboxylase (LYSDC), EC 4.1.1.18
   H+ + L-lysine => 1,5-Diaminopentane + CO2  (cytosol)
   Genes: ERR2230136.contigs.RAST.CDS.946 or ERR2230136.contigs.RAST.CDS.1960

7. L-2-Amino-6-oxopimelate conversion to 2,3,4,5-Tetrahydrodipicolinate (spontaneous) (L2A6ODs)
   L-2-Amino-6-oxopimelate => H2O + H+ + 2,3,4,5-Tetrahydrodipicolinate  (cytosol)